SRR22360834_bin.7 (ParkinsonLab/Chicken_microbiome): Reactions with no subsystem (part 1 of 2)
Organism: an organism or community that the file does not name
327 reactions and 13 genes.

1. ATP phosphohydrolase (polar-amino-acid-importing), EC 3.6.3.21
   H2O [cytosol] + ATP [cytosol] + L-Glutamate [extracellular space] -> H+ [cytosol] + ADP [cytosol] + Phosphate [cytosol] + L-Glutamate [cytosol]
   Genes: k141_27479_2787_1993

2. Bacterial Gram-positive biomass reaction
   36.5026 H2O + 41.3099 ATP + 0.00516549 NAD + 0.00516549 CoA + 0.00516549 NADP + 0.0652348 GTP + 0.172125 L-Aspartate + 0.0434226 UTP + 0.0401911 CTP + 0.302882 L-Glutamine + 0.302882 L-Glutamate + 0.475007 Glycine + 0.0660921 L-Cysteine + 0.00516549 Tetrahydrofolate + 0.00516549 10-Formyltetrahydrofolate + 0.0142772 dATP + 0.0950965 L-Histidine + 0.21682 L-Threonine + 0.02779 dGTP + 0.375631 L-Lysine + 0.31049 L-Alanine + 0.357087 L-Valine + 0.00729432 Mn2+ + 0.00729432 Zn2+ + 0.224428 L-Arginine + 0.186865 L-Proline + 0.00729432 Co2+ + 0.00729432 fe3 + 0.00516549 ACP + 0.00729432 Ca2+ + 0.00729432 Cu2+ + 0.00729432 Fe2+ + 0.128856 L-Tyrosine + 0.172125 L-Asparagine + 0.313819 L-Isoleucine + 0.131709 L-Methionine + 0.00729432 K+ + 0.00729432 Mg + 0.00189231 Stearoyllipoteichoic acid (n=24), linked, unsubstituted + 0.00189231 Isoheptadecanoyllipoteichoic acid (n=24), linked, unsubstituted + 0.00189231 Anteisoheptadecanoyllipoteichoic acid (n=24), linked, unsubstituted + 0.25153 L-Serine + 0.403209 L-Leucine + 0.02779 dCTP + 0.0142772 TTP + 0.204458 L-Phenylalanine + 0.0632392 L-Tryptophan + 0.00729432 Sulfate + 0.00729432 Cl- + 0.00516549 GSH + 0.00516549 S-Adenosyl-L-methionine + 0.00516549 FAD + 0.00516549 TPP + 0.00516549 Putrescine + 0.00516549 Spermidine + 0.00516549 5-Methyltetrahydrofolate + 0.00516549 Pyridoxal phosphate + 0.00516549 Riboflavin + 0.00516549 Heme + 0.00516549 Calomide + 0.00516549 Siroheme + 0.00868944 Phosphatidylglycerol dioctadecanoyl + 0.00868944 Stearoylcardiolipin (B. subtilis) + 0.00868944 Diisoheptadecanoylphosphatidylglycerol + 0.00868944 Isoheptadecanoylcardiolipin (B. subtilis) + 0.00868944 Dianteisoheptadecanoylphosphatidylglycerol + 0.00868944 Anteisoheptadecanoylcardiolipin (B. subtilis) + 0.00868944 phosphatidylethanolamine dioctadecanoyl + 0.00868944 Dianteisoheptadecanoylphosphatidylethanolamine + 0.00868944 Diisoheptadecanoylphosphatidylethanolamine + 0.00189231 Bactoprenyl diphosphate + 0.00189231 tcam + 0.00189231 Peptidoglycan polymer (n subunits) + 0.00189231 glycerol teichoic acid (n=45), linked, unsubstituted + 0.00189231 glycerol teichoic acid (n=45), linked, D-ala substituted + 0.00189231 glycerol teichoic acid (n=45), linked, glucose substituted + 0.00189231 Stearoyllipoteichoic acid (n=24), linked, glucose substituted + 0.00189231 Isoheptadecanoyllipoteichoic acid (n=24), linked, glucose substituted + 0.00189231 Anteisoheptadecanoyllipoteichoic acid (n=24), linked, glucose substituted + 0.00189231 Stearoyllipoteichoic acid (n=24), linked, N-acetyl-D-glucosamine + 0.00189231 Isoheptadecanoyllipoteichoic acid (n=24), linked, N-acetyl-D-glucosamine + 0.00189231 Anteisoheptadecanoyllipoteichoic acid (n=24), linked, N-acetyl-D-glucosamine + 0.00189231 Stearoyllipoteichoic acid (n=24), linked, D-alanine substituted + 0.00189231 Isoheptadecanoyllipoteichoic acid (n=24), linked, D-alanine substituted + 0.00189231 Anteisoheptadecanoyllipoteichoic acid (n=24), linked, D-alanine substituted -> 41.257 H+ + 41.257 ADP + 41.2497 Phosphate + 0.285898 PPi + 0.00516549 apo-ACP + 0.00516549 Dimethylbenzimidazole + 0.00516549 Cobinamide + 0.00756924 Peptidoglycan polymer (n-1 subunits) + Biomass  (cytosol)

3. Nicotinate-nucleotide:dimethylbenzimidazole phospho-D-ribosyltransferase, EC 2.4.2.21
   Nicotinate ribonucleotide + Dimethylbenzimidazole <-> H+ + Niacin + alpha-Ribazole 5'-phosphate  (cytosol)

4. alpha-ribazole 5-phosphate phosphatase, EC 3.1.3.73
   H2O + alpha-Ribazole 5'-phosphate -> Phosphate + alpha-Ribazole  (cytosol)

5. Adenosylcobalamin 5'-phosphate synthase, EC 2.7.8.26
   alpha-Ribazole + Adenosylcobinamide-GDP <-> H+ + Calomide + GMP  (cytosol)

6. guanylate kinase (GMP:dATP)
   H+ + dATP + GMP <-> GDP + dADP  (cytosol)

7. ATP:cobinamide Cobeta-adenosyltransferase, EC 2.5.1.17
   ATP + Cobinamide <-> Adenosyl cobinamide + Triphosphate  (cytosol)

8. Polyphosphate-glucokinase-reversible
   D-Glucose + Triphosphate -> H+ + PPi + D-glucose-6-phosphate  (cytosol)

9. sn-Glycerol-3-phosphate:D-glucose 6-phosphotransferase, EC 2.7.1.142
   D-Glucose + Glycerol-3-phosphate <-> D-glucose-6-phosphate + Glycerol  (cytosol)

10. stearoyl-cardiolipin synthase
   2 Phosphatidylglycerol dioctadecanoyl <-> Glycerol + Stearoylcardiolipin (B. subtilis)  (cytosol)

11. isoheptadecanoyl-cardiolipin synthase
   2 Diisoheptadecanoylphosphatidylglycerol <-> Glycerol + Isoheptadecanoylcardiolipin (B. subtilis)  (cytosol)

12. anteisoheptadecanoyl-cardiolipin synthase
   2 Dianteisoheptadecanoylphosphatidylglycerol <-> Glycerol + Anteisoheptadecanoylcardiolipin (B. subtilis)  (cytosol)

13. Glycerol hydro-lyase, EC 4.2.1.30
   Glycerol -> H2O + D-Lactaldehyde  (cytosol)

14. rxn04413, EC 2.7.1.156
   GTP + Adenosyl cobinamide -> H+ + GDP + Adenosyl cobinamide phosphate  (cytosol)

15. Adenosyl cobinamide phosphate guanyltransferase, EC 2.7.7.62
   GTP + Adenosyl cobinamide phosphate <-> PPi + Adenosylcobinamide-GDP  (cytosol)

16. CoA:apo-[acyl-carrier-protein] pantetheinephosphotransferase, EC 2.7.8.7
   CoA + apo-ACP <-> H+ + ACP + Adenosine 3-5-bisphosphate  (cytosol)

17. Adenosine 3',5'-bisphosphate 3'-phosphohydrolase, EC 3.1.3.7
   H2O + Adenosine 3-5-bisphosphate -> AMP + Phosphate  (cytosol)

18. Teichoic acid (unsubstituted) export, EC 7.5.2.4, 3.6.3.40
   Prenol-45n teichoic acid + Peptidoglycan polymer (n-1 subunits) <-> H+ + Undecaprenylphosphate + glycerol teichoic acid (n=45), linked, unsubstituted  (cytosol)

19. UDP-N-acetyl-D-glucosamine:undecaprenyl-phosphate N-acetyl-D-glucosamine phosphotransferase, EC 2.7.8.33
   UDP-N-acetylglucosamine + Undecaprenylphosphate <-> UMP + Undecaprenyl diphospho N-acetyl-glucosamine  (cytosol)

20. ATP:UMP phosphotransferase, EC 2.7.4.22, 2.7.4.14, 2.7.4.5
   ATP + H+ + UMP <-> ADP + UDP  (cytosol)

21. TECA4S
   H2O + 30 UDP-glucose + 30 UDP-N-acetyl-D-galactosamine <-> 30 H+ + 30 UDP + 30 UMP + tcam  (cytosol)

22. UDP-N-acetyl-D-mannosamine:N-acetyl-beta-D-glucosaminyldiphosphoundecaprenol beta-1,4-N-acetylmannosaminyltransferase, EC 2.4.1.187
   UDP-N-acetyl-D-mannosamine + Undecaprenyl diphospho N-acetyl-glucosamine <-> UDP + N-Acetyl-beta-D-mannosaminyl-1,4-N-acetyl-D- glucosaminyldiphosphoundecaprenol  (cytosol)

23. Teichoic acid (glucose substituted) export, EC 7.5.2.4, 3.6.3.40
   Peptidoglycan polymer (n-1 subunits) + Prenol-45n teichoic acid-glucose substituted <-> H+ + Undecaprenylphosphate + glycerol teichoic acid (n=45), linked, glucose substituted  (cytosol)

24. Teichoic acid (D-alanine substituted) export, EC 7.5.2.4, 3.6.3.40
   Peptidoglycan polymer (n-1 subunits) + Prenol-45n teichoic acid-alanine substituted <-> H+ + Undecaprenylphosphate + glycerol teichoic acid (n=45), linked, D-ala substituted  (cytosol)

25. Peptidoglycan subunit synthesis
   Undecaprenyl-diphospho-N-acetylmuramoyl--N-acetylglucosamine-L-ala-D-glu-meso-2-6-diaminopimeloyl-D-ala-D-ala + Peptidoglycan polymer (n-1 subunits) <-> Bactoprenyl diphosphate + Peptidoglycan polymer (n subunits)  (cytosol)

26. Undecaprenyl-diphosphate phosphohydrolase, EC 3.6.1.27
   H2O + Bactoprenyl diphosphate -> 2 H+ + Phosphate + Undecaprenylphosphate  (cytosol)

27. glutamate racemase, EC 5.1.1.3
   L-Glutamate <-> D-Glutamate  (cytosol)

28. L-Glutamate:L-cysteine gamma-ligase (ADP-forming), EC 6.3.2.2
   ATP + L-Glutamate + L-Cysteine -> H+ + ADP + Phosphate + gamma-Glutamylcysteine  (cytosol)

29. gamma-L-Glutamyl-L-cysteine:glycine ligase (ADP-forming), EC 6.3.2.3
   ATP + Glycine + gamma-Glutamylcysteine -> H+ + ADP + Phosphate + GSH  (cytosol)

30. L-Leucine:2-oxoglutarate aminotransferase, EC 2.6.1.42, 2.6.1.6, 2.6.1.67
   2-Oxoglutarate + L-Leucine <-> L-Glutamate + 4MOP  (cytosol)

31. rxn11174
   Pyruvate + L-Glutamate <-> 2-Oxoglutarate + D-Alanine  (cytosol)

32. alanine racemase, EC 5.1.1.10, 5.1.1.1
   L-Alanine <-> D-Alanine  (cytosol)

33. D-alanine-poly(phosphoribitol) ligase, EC 6.1.1.13
   45 ATP + 45 D-Alanine + Prenol-45n teichoic acid -> 45 AMP + 90 H+ + 45 PPi + Prenol-45n teichoic acid-alanine substituted  (cytosol)

34. stearoyl-lipoteichoic acid synthesis (n=24), unlinked, D-alanine substituted
   24 ATP + 24 D-Alanine + Stearoyllipoteichoic acid (n=24), linked, unsubstituted -> 24 AMP + 48 H+ + 24 PPi + Stearoyllipoteichoic acid (n=24), linked, D-alanine substituted  (cytosol)

35. isoheptadecanoyl-lipoteichoic acid synthesis (n=24), unlinked, D-alanine substituted
   24 ATP + 24 D-Alanine + Isoheptadecanoyllipoteichoic acid (n=24), linked, unsubstituted -> 24 AMP + 48 H+ + 24 PPi + Isoheptadecanoyllipoteichoic acid (n=24), linked, D-alanine substituted  (cytosol)

36. anteisoheptadecanoyl-lipoteichoic acid synthesis (n=24), unlinked, D-alanine substituted
   24 ATP + 24 D-Alanine + Anteisoheptadecanoyllipoteichoic acid (n=24), linked, unsubstituted -> 24 AMP + 48 H+ + 24 PPi + Anteisoheptadecanoyllipoteichoic acid (n=24), linked, D-alanine substituted  (cytosol)

37. 4-methyl-2-oxopentanoate:NAD+ oxidoreductase (CoA-mehtylpropanoylating), EC 1.2.1.25
   NAD + CoA + 4MOP -> NADH + CO2 + Isovaleryl-CoA  (cytosol)

38. b-ketoacyl synthetase (Iso-C17:0)
   17 H+ + 12 NADPH + 6 Malonyl-CoA + Isovaleryl-CoA -> 5 H2O + 7 CoA + 12 NADP + 6 CO2 + fa11  (cytosol)

39. FACOAL170(ISO), EC 6.2.1.2, 6.2.1.3
   ATP + CoA + fa11 -> AMP + PPi + fa11coa  (cytosol)

40. isoheptadecanoyl-glycerol-3-phosphate O-acyltransferase, EC 2.3.1.15
   Glycerol-3-phosphate + fa11coa -> CoA + 1-isoheptadecanoyl-sn-glycerol 3-phosphate  (cytosol)

41. isoheptadecanoyl-1-acylglycerol-3-phosphate O-acyltransferase, EC 2.3.1.51
   fa11coa + 1-isoheptadecanoyl-sn-glycerol 3-phosphate -> H+ + CoA + 1,2-diisoheptadecanoyl-sn-glycerol 3-phosphate  (cytosol)

42. isoheptadecanoyl-phosphatidate cytidylyltransferase, EC 2.7.7.41
   CTP + 1,2-diisoheptadecanoyl-sn-glycerol 3-phosphate <-> H+ + PPi + CDP-1,2-diisoheptadecanoylglycerol  (cytosol)

43. isoheptadecanoyl-CDPdiacylglycerol-serine O-phosphatidyltransferase, EC 2.7.8.8
   L-Serine + CDP-1,2-diisoheptadecanoylglycerol -> 2 H+ + CMP + Diisoheptadecanoylphosphatidylserine  (cytosol)

44. isoheptadecanoyl-phosphatidylserine decarboxylase, EC 4.1.1.65
   2 H+ + Diisoheptadecanoylphosphatidylserine <-> CO2 + Diisoheptadecanoylphosphatidylethanolamine  (cytosol)

45. isoheptadecanoyl-CDPdiacylglycerol:sn-glycerol-3-phosphate 3-phosphatidyltransferase, EC 2.7.8.5
   Glycerol-3-phosphate + CDP-1,2-diisoheptadecanoylglycerol <-> CMP + Diisoheptadecanoylphosphatidylglycerophosphate  (cytosol)

46. isoheptadecanoyl-Phosphatidylglycerophosphate phosphohydrolase, EC 3.1.3.27
   H2O + Diisoheptadecanoylphosphatidylglycerophosphate -> H+ + Phosphate + Diisoheptadecanoylphosphatidylglycerol  (cytosol)

47. isoheptadecanoyl-phosphatidic acid phosphatase, EC 3.1.3.4
   H2O + 1,2-diisoheptadecanoyl-sn-glycerol 3-phosphate -> H+ + Phosphate + 1,2-Diisoheptadecanoyl-sn-glycerol  (cytosol)

48. isoheptadecanoyl-UDP-glucosyltransferase (monoglucosyl)
   UDP-glucose + 1,2-Diisoheptadecanoyl-sn-glycerol <-> UDP + Monoglucosyl-1,2 diisoheptadecanoylglycerol  (cytosol)

49. isoheptadecanoyl-UDP-glucosyltransferase (diglucosyl)
   UDP-glucose + Monoglucosyl-1,2 diisoheptadecanoylglycerol <-> UDP + Diglucosyl-1,2 diisoheptadecanoylglycerol  (cytosol)

50. ATP phosphohydrolase (polar-amino-acid-importing), EC 3.6.3.21
   H2O [cytosol] + ATP [cytosol] + L-Lysine [extracellular space] -> H+ [cytosol] + ADP [cytosol] + Phosphate [cytosol] + L-Lysine [cytosol]
   Genes: k141_27479_2787_1993

51. ATP phosphohydrolase (polar-amino-acid-importing), EC 3.6.3.21
   H2O [cytosol] + ATP [cytosol] + L-Aspartate [extracellular space] -> H+ [cytosol] + ADP [cytosol] + Phosphate [cytosol] + L-Aspartate [cytosol]
   Genes: k141_27479_2787_1993

52. IMP:L-aspartate ligase (GDP-forming), EC 6.3.4.4
   GTP + L-Aspartate + IMP -> 2 H+ + Phosphate + GDP + Adenylosuccinate  (cytosol)

53. N6-(1,2-dicarboxyethyl)AMP AMP-lyase (fumarate-forming), EC 4.3.2.2
   Adenylosuccinate <-> AMP + Fumarate  (cytosol)

54. 1-(5'-Phosphoribosyl)-5-amino-4-(N-succinocarboxamide)-imidazole AMP-lyase, EC 4.3.2.2
   SAICAR <-> H+ + Fumarate + AICAR  (cytosol)

55. Transport of dicarboxylates, extracellular, EC 2.A.56.-.-
   2 H+ [extracellular space] + Fumarate [extracellular space] <-> 2 H+ [cytosol] + Fumarate [cytosol]

56. protoporphyrinogen oxidase (anaerobic), EC 1.3.3.4
   3 Fumarate + ProtoporphyrinogenIX -> Protoporphyrin + 3 Succinate  (cytosol)

57. Transport of succinate, extracellular, EC 2.A.56.-.-
   2 H+ [extracellular space] + Succinate [extracellular space] <-> 2 H+ [cytosol] + Succinate [cytosol]

58. Propanoyl-CoA: succinate CoA-transferase, EC 2.8.3.27
   Propionyl-CoA + Succinate <-> Propionate + Succinyl-CoA  (cytosol)

59. Succinyl-CoA:glycine C-succinyl-transferase(decarboxylating), EC 2.3.1.37
   H+ + Glycine + Succinyl-CoA -> CoA + CO2 + 5-Aminolevulinate  (cytosol)

60. 5-aminolevulinate hydro-lyase (adding 5-aminolevulinate and cyclizing; porphobilinogen-forming), EC 4.2.1.24
   2 5-Aminolevulinate -> 2 H2O + H+ + Porphobilinogen  (cytosol)

61. porphobilinogen:(4-[2-carboxyethyl]-3-[carboxymethyl]pyrrol-2-yl)methyltransferase (hydrolysing), EC 2.5.1.61, 4.3.1.8
   H2O + 4 Porphobilinogen -> 4 NH3 + Hydroxymethylbilane  (cytosol)

62. Hydroxymethylbilane hydro-lyase(cyclizing), EC 4.2.1.75
   Hydroxymethylbilane <-> H2O + UroporphyrinogenIII  (cytosol)

63. S-Adenosyl-L-methionine:uroporphyrin-III C-methyltransferase, EC 2.1.1.107
   2 S-Adenosyl-L-methionine + UroporphyrinogenIII <-> H+ + 2 S-Adenosyl-homocysteine + Precorrin 2  (cytosol)

64. S-Adenosyl-L-methionine:glycine N-methyltransferase, EC 2.1.1.156, 2.1.1.162, 2.1.1.20
   Glycine + S-Adenosyl-L-methionine <-> H+ + S-Adenosyl-homocysteine + Sarcosine  (cytosol)

65. S-adenosyl-L-methionine:N,N-dimethylglycine N-methyltransferase, EC 2.1.1.-, 2.1.1.157, 2.1.1.161
   H+ + S-Adenosyl-homocysteine + BET -> S-Adenosyl-L-methionine + Dimethylglycine  (cytosol)

66. coproporphyrinogen-III:S-adenosyl-L-methionine oxidoreductase(decarboxylating), EC 1.3.98.3, 1.3.99.22
   2 S-Adenosyl-L-methionine + CoproporphyrinogenIII -> 2 CO2 + 2 L-Methionine + ProtoporphyrinogenIX + 2 5'-Deoxyadenosine  (cytosol)

67. ATP:L-methionine S-adenosyltransferase, EC 2.5.1.6
   H2O + ATP + L-Methionine -> H+ + Phosphate + PPi + S-Adenosyl-L-methionine  (cytosol)

68. L-methionine reversible transport via proton symport
   H+ [extracellular space] + L-Methionine [extracellular space] <-> H+ [cytosol] + L-Methionine [cytosol]

69. 5-deoxyadenosine phosphorylase, EC 2.4.2.28
   Phosphate + 5'-Deoxyadenosine -> 5-Deoxyribose-1-phosphate + Adenine  (cytosol)

70. AMP:diphosphate phospho-D-ribosyltransferase, EC 2.4.2.8
   PRPP + Adenine -> AMP + H+ + PPi  (cytosol)

71. Adenosine:phosphate alpha-D-ribosyltransferase, EC 2.4.2.1
   Phosphate + Adenosine <-> Ribose 1-phosphate + Adenine  (cytosol)

72. S-methyl-5-thioribose-1-phosphate isomerase
   5-Deoxyribose-1-phosphate <-> 5-deoxy-D-ribulose-1-phosphate-c0  (cytosol)

73. 5-deoxyribulose-1-phosphate aldolase
   5-deoxy-D-ribulose-1-phosphate-c0 <-> Acetaldehyde + Glycerone-phosphate  (cytosol)

74. acetaldehyde transport via diffusion (extracellular to periplasm)
   Acetaldehyde [cytosol] <-> Acetaldehyde [extracellular space]

75. L-aspartate oxidase
   L-Aspartate + Glycerone-phosphate + FAD -> 2 H2O + Phosphate + Quinolinate + FADH2  (cytosol)

76. rxn01267
   H+ + Quinolinate -> Niacin + CO2  (cytosol)

77. dimethylglycine dehydrogenase, EC 1.5.99.2
   H2O + H+ + FAD + Dimethylglycine <-> Formaldehyde + Sarcosine + FADH2  (cytosol)

78. formaldehyde transport via diffusion (extracellular to periplasm)
   Formaldehyde [cytosol] <-> Formaldehyde [extracellular space]

79. methanol:NAD+ oxidoreductase, EC 1.1.1.244
   NAD + Methanol <-> H+ + NADH + Formaldehyde  (cytosol)

80. sirohydrochlorin dehydrogenase
   NADP + Precorrin 2 <-> 2 H+ + NADPH + Sirohydrochlorin  (cytosol)

81. sirohydrochlorin ferrochelatase
   Fe2+ + Sirohydrochlorin <-> 2 H+ + Siroheme  (cytosol)

82. Uroporphyrinogen-III carboxy-lyase, EC 4.1.1.37
   4 H+ + UroporphyrinogenIII -> 4 CO2 + CoproporphyrinogenIII  (cytosol)

83. propionate transp or t in via proton symp or t, EC 2.A.20.-.-
   H+ [extracellular space] + Propionate [extracellular space] <-> H+ [cytosol] + Propionate [cytosol]

84. protoheme ferro-lyase (protoporphyrin-forming), EC 4.99.1.1
   Fe2+ + Protoporphyrin <-> 2 H+ + Heme  (cytosol)

85. heme-transporting ATPase, EC 3.6.3.41
   H2O [cytosol] + ATP [cytosol] + Heme [cytosol] -> H+ [cytosol] + ADP [cytosol] + Phosphate [cytosol] + Heme [extracellular space]

86. Fumarate dependent DHORD, EC 1.3.98.1, 1.3.3.1
   Fumarate + S-Dihydroorotate -> Orotate + Succinate  (cytosol)

87. Orotidine-5'-phosphate:diphosphate phospho-alpha-D-ribosyl-transferase, EC 2.4.2.10
   PRPP + Orotate -> H+ + PPi + Orotidylic acid  (cytosol)

88. orotidine-5'-phosphate carboxy-lyase (UMP-forming), EC 4.1.1.23
   H+ + Orotidylic acid -> UMP + CO2  (cytosol)

89. 10-Formyltetrahydrofolate:5'-phosphoribosyl-5-amino-4-imidazolecarboxamide formyltransferase, EC 2.1.2.3
   10-Formyltetrahydrofolate + AICAR <-> Tetrahydrofolate + FAICAR  (cytosol)

90. 5,6,7,8-Tetrahydrofolate:NAD+ oxidoreductase, EC 1.5.1.3, 1.5.1.4
   NAD + Tetrahydrofolate <-> H+ + NADH + Dihydrofolate  (cytosol)

91. 10-Formyltetrahydrofolate:5'-phosphoribosylglycinamide formyltransferase, EC 2.1.2.2
   10-Formyltetrahydrofolate + GAR <-> H+ + Tetrahydrofolate + N-Formyl-GAR  (cytosol)

92. 5'-Phosphoribosylformylglycinamide:L-glutamine amido-ligase (ADP-forming), EC 6.3.5.3
   H2O + ATP + L-Glutamine + N-Formyl-GAR -> H+ + ADP + Phosphate + L-Glutamate + 5'-Phosphoribosylformylglycinamidine  (cytosol)

93. 2-(Formamido)-N1-(5-phosphoribosyl)acetamidine cyclo-ligase (ADP-forming), EC 6.3.3.1
   ATP + 5'-Phosphoribosylformylglycinamidine -> H+ + ADP + Phosphate + AIR  (cytosol)

94. phosphoribosylaminoimidazole carboxylase (ATP-dependent)
   H2O + ATP + CO2 + AIR -> 2 H+ + ADP + Phosphate + 5'-Phosphoribosyl-4-carboxy-5-aminoimidazole  (cytosol)

95. 1-(5-Phosphoribosyl)-5-amino-4-carboxyimidazole:L-aspartate ligase (ADP-forming), EC 6.3.2.6
   ATP + L-Aspartate + 5'-Phosphoribosyl-4-carboxy-5-aminoimidazole -> H+ + ADP + Phosphate + SAICAR  (cytosol)

96. IMP 1,2-hydrolase (decyclizing), EC 2.1.2.3, 3.5.4.10
   H2O + IMP <-> FAICAR  (cytosol)

97. Carbamoyl-phosphate:L-aspartate carbamoyltransferase, EC 2.1.3.2
   L-Aspartate + Carbamoylphosphate <-> H+ + Phosphate + N-Carbamoyl-L-aspartate  (cytosol)

98. (S)-Dihydroorotate amidohydrolase, EC 3.5.2.3
   H2O + S-Dihydroorotate <-> H+ + N-Carbamoyl-L-aspartate  (cytosol)

99. L-aspartate:NADP+ oxidoreductase (deaminating), EC 1.4.1.21
   H2O + NADP + L-Aspartate <-> H+ + NADPH + Oxaloacetate + NH3  (cytosol)

100. ATP:oxaloacetate carboxy-lyase (transphosphorylating;phosphoenolpyruvate-forming), EC 4.1.1.49
   ATP + Oxaloacetate <-> ADP + Phosphoenolpyruvate + CO2  (cytosol)

101. D-fructose transport via PEP:Pyr PTS
   Phosphoenolpyruvate [cytosol] + D-Fructose [extracellular space] -> Pyruvate [cytosol] + D-fructose-1-phosphate [cytosol]
   Genes: k141_38697_675_2198 or k141_63148_2278_3870

102. Acetyl-CoA:formate C-acetyltransferase, EC 2.3.1.54
   Pyruvate + CoA -> Acetyl-CoA + Formate  (cytosol)

103. acetyl-CoA:propanoyl-CoA 2-C-acetyltransferase, EC 2.3.1.16
   Acetyl-CoA + Propionyl-CoA <-> CoA + 2-Methylacetoacetyl-CoA  (cytosol)

104. (2S,3S)-3-hydroxy-2-methylbutanoyl-CoA:NAD+ oxidoreductase, EC 1.1.1.178
   NAD + 2-methyl-3-hydroxy-butyryl-CoA <-> H+ + NADH + 2-Methylacetoacetyl-CoA  (cytosol)

105. 3-hydroxy-2-methylbutyryl-CoA-dehydrogenase, EC 1.1.1.178
   NAD + 3-Hydroxy-2-methyl-butyryl-CoA <-> 2 H+ + NADH + 2-Methylacetoacetyl-CoA  (cytosol)

106. pyruvate ferredoxin oxidoreductase, EC 1.2.7.1, 1.2.7.2
   H+ + Acetyl-CoA + CO2 + 2 Reducedferredoxin <-> Pyruvate + CoA + 2 Oxidizedferredoxin  (cytosol)

107. N-Acetylneuraminate pyruvate-lyase (N-acetyl-D-mannosamine-forming), EC 4.1.3.3
   Neu5Ac <-> Pyruvate + N-Acetyl-D-mannosamine  (cytosol)

108. 1-Deoxy-D-xylulose-5-phosphate pyruvate-lyase (carboxylating), EC 2.2.1.7
   H+ + Pyruvate + Glyceraldehyde3-phosphate -> CO2 + 1-deoxy-D-xylulose5-phosphate  (cytosol)

109. carbon-monoxide,water:ferredoxin oxidoreductase, EC 1.2.7.4
   H2O + 2 Oxidizedferredoxin + CO <-> 3 H+ + CO2 + 2 Reducedferredoxin  (cytosol)

110. ferredoxin hydrogenase (chemiosmosis), EC 1.12.7.2
   4 H+ [cytosol] + 2 Reducedferredoxin [cytosol] <-> 2 H+ [extracellular space] + 2 Oxidizedferredoxin [cytosol] + H2 [cytosol]

111. methylene tetrahydrofolate reductase (bifurcating)
   2 NAD + 2 Reducedferredoxin + 5-Methyltetrahydrofolate <-> 2 NADH + 5-10-Methylenetetrahydrofolate + 2 Oxidizedferredoxin  (cytosol)

112. 5,10-methylenetetrahydrofolate,NADPH:dUMP C-methyltransferase, EC 2.1.1.148
   5-10-Methylenetetrahydrofolate + dUMP + FADH2 -> H+ + Tetrahydrofolate + FAD + dTMP  (cytosol)

113. ATP:dTMP phosphotransferase, EC 2.7.4.12, 2.7.4.13, 2.7.4.9
   ATP + H+ + dTMP <-> ADP + dTDP  (cytosol)

114. ATP:dTDP phosphotransferase, EC 2.7.4.6
   ATP + dTDP <-> ADP + TTP  (cytosol)

115. hydrogen transport via diffusion (extracellular to periplasm)
   H2 [cytosol] <-> H2 [extracellular space]

116. acetyl-CoA carboxylase carboxyl transferase subunit alpha
   H2O + ATP + Acetyl-CoA + CO2 -> 2 H+ + ADP + Phosphate + Malonyl-CoA  (cytosol)

117. b-ketoacyl synthetase (Anteiso-C17:0)
   17 H+ + 12 NADPH + 6 Malonyl-CoA + 2-Methylbutyryl-CoA -> 5 H2O + 7 CoA + 12 NADP + 6 CO2 + fa12  (cytosol)

118. FACOAL170(anteiso), EC 6.2.1.2, 6.2.1.3
   ATP + CoA + fa12 -> AMP + PPi + fa12coa  (cytosol)

119. anteisoheptadecanoyl-glycerol-3-phosphate O-acyltransferase, EC 2.3.1.15
   Glycerol-3-phosphate + fa12coa -> CoA + 1-anteisoheptadecanoyl-sn-glycerol 3-phosphate  (cytosol)

120. anteisoheptadecanoyl-1-acylglycerol-3-phosphate O-acyltransferase, EC 2.3.1.51
   fa12coa + 1-anteisoheptadecanoyl-sn-glycerol 3-phosphate -> H+ + CoA + 1,2-dianteisoheptadecanoyl-sn-glycerol 3-phosphate  (cytosol)

121. anteisoheptadecanoyl-phosphatidate cytidylyltransferase, EC 2.7.7.41
   CTP + 1,2-dianteisoheptadecanoyl-sn-glycerol 3-phosphate <-> H+ + PPi + CDP-1,2-dianteisoheptadecanoylglycerol  (cytosol)

122. anteisoheptadecanoyl-CDPdiacylglycerol-serine O-phosphatidyltransferase, EC 2.7.8.8
   L-Serine + CDP-1,2-dianteisoheptadecanoylglycerol -> 2 H+ + CMP + Dianteisoheptadecanoylphosphatidylserine  (cytosol)

123. anteisoheptadecanoyl-phosphatidylserine decarboxylase, EC 4.1.1.65
   2 H+ + Dianteisoheptadecanoylphosphatidylserine <-> CO2 + Dianteisoheptadecanoylphosphatidylethanolamine  (cytosol)

124. anteisoheptadecanoyl-CDPdiacylglycerol:sn-glycerol-3-phosphate 3-phosphatidyltransferase, EC 2.7.8.5
   Glycerol-3-phosphate + CDP-1,2-dianteisoheptadecanoylglycerol <-> CMP + Dianteisoheptadecanoylphosphatidylglycerophosphate  (cytosol)

125. anteisoheptadecanoyl-Phosphatidylglycerophosphate phosphohydrolase, EC 3.1.3.27
   H2O + Dianteisoheptadecanoylphosphatidylglycerophosphate -> H+ + Phosphate + Dianteisoheptadecanoylphosphatidylglycerol  (cytosol)

126. anteisoheptadecanoyl-phosphatidic acid phosphatase, EC 3.1.3.4
   H2O + 1,2-dianteisoheptadecanoyl-sn-glycerol 3-phosphate -> H+ + Phosphate + 1,2-Dianteisoheptadecanoyl-sn-glycerol  (cytosol)

127. anteisoheptadecanoyl-UDP-glucosyltransferase (monoglucosyl)
   UDP-glucose + 1,2-Dianteisoheptadecanoyl-sn-glycerol <-> UDP + Monoglucosyl-1,2 dianteisoheptadecanoylglycerol  (cytosol)

128. anteisoheptadecanoyl-UDP-glucosyltransferase (diglucosyl)
   UDP-glucose + Monoglucosyl-1,2 dianteisoheptadecanoylglycerol <-> UDP + Diglucosyl-1,2 dianteisoheptadecanoylglycerol  (cytosol)

129. Fructose transport via PEP:Pyr PTS (f6p generating) (periplasm)
   Phosphoenolpyruvate [cytosol] + D-Fructose [extracellular space] -> Pyruvate [cytosol] + D-fructose-6-phosphate [cytosol]
   Genes: k141_38697_675_2198 or k141_63148_2278_3870

130. sedoheptulose-7-phosphate:D-glyceraldehyde-3-phosphate glyceronetransferase, EC 2.2.1.2
   Glyceraldehyde3-phosphate + Sedoheptulose7-phosphate <-> D-fructose-6-phosphate + D-Erythrose4-phosphate  (cytosol)

131. Glucosamine-6-phosphate deaminase
   H2O + D-Glucosamine1-phosphate <-> NH3 + D-fructose-6-phosphate  (cytosol)

132. Phosphoenolpyruvate:D-erythrose-4-phosphate C-(1-carboxyvinyl)transferase (phosphate hydrolysing, 2-carboxy-2-oxoethyl-forming), EC 2.5.1.54, 4.1.2.15
   H2O + Phosphoenolpyruvate + D-Erythrose4-phosphate -> Phosphate + DAHP  (cytosol)

133. 2-Dehydro-3-deoxy-D-arabino-heptonate 7-phosphate phosphate-lyase (cyclyzing), EC 4.2.3.4
   DAHP -> Phosphate + 5-Dehydroquinate  (cytosol)

134. 3-Dehydroquinate hydro-lyase, EC 4.2.1.10
   5-Dehydroquinate -> H2O + 3-Dehydroshikimate  (cytosol)

135. Shikimate:NADP+ 3-oxidoreductase, EC 1.1.1.25, 1.1.1.282
   NADP + Shikimate <-> H+ + NADPH + 3-Dehydroshikimate  (cytosol)

136. 2-phospho-D-glycerate hydro-lyase (phosphoenolpyruvate-forming), EC 4.2.1.11
   2-Phospho-D-glycerate <-> H2O + Phosphoenolpyruvate  (cytosol)

137. N-Acetyl-D-glucosamine transport via PEP:Pyr PTS
   Phosphoenolpyruvate [cytosol] + N-Acetyl-D-glucosamine [extracellular space] -> Pyruvate [cytosol] + N-Acetyl-D-glucosamine 6-phosphate [cytosol]

138. sucrose transport via PEP:Pyr PTS
   Phosphoenolpyruvate [cytosol] + Sucrose [extracellular space] -> Pyruvate [cytosol] + 6-Phosphosucrose [cytosol]

139. UDP-glucose:D-fructose-6-phosphate 2-alpha-D-glucosyltransferase, EC 2.4.1.14
   6-O-phosphonato-beta-D-fructofuranose + UDP-glucose <-> UDP + 6-Phosphosucrose  (cytosol)

140. rxn11165
   Phosphoenolpyruvate + 3-phosphoshikimate <-> Phosphate + 5-enolpyruvyl-3-phosphoshikimate  (cytosol)

141. rxn11038
   5-enolpyruvyl-3-phosphoshikimate <-> Phosphate + Chorismate  (cytosol)

142. PABB
   NH3 + Chorismate <-> H2O + ADC  (cytosol)

143. 4-amino-4-deoxychorismate pyruvate-lyase, EC 4.1.3.38
   ADC -> H+ + Pyruvate + ABEE  (cytosol)

144. Dihydropteroate synthase
   ABEE + 2-amino-6-(hydroxymethyl)-7,8-dihydropteridin-4-ol <-> H2O + Dihydropteroate  (cytosol)

145. ATP phosphohydrolase (polar-amino-acid-importing), EC 3.6.3.21, 3.A.1.3.-
   H2O [cytosol] + ATP [cytosol] + L-Arginine [extracellular space] -> H+ [cytosol] + ADP [cytosol] + Phosphate [cytosol] + L-Arginine [cytosol]
   Genes: k141_27479_2787_1993

146. L-arginine carboxy-lyase (agmatine-forming), EC 4.1.1.19
   H+ + L-Arginine -> CO2 + Agmatine  (cytosol)

147. Agmatine iminohydrolase, EC 3.5.3.12
   H2O + Agmatine -> NH3 + N-Carbamoylputrescine  (cytosol)

148. Carbamoyl-phosphate:putrescine carbamoyltransferase, EC 2.1.3.6
   Putrescine + Carbamoylphosphate <-> H+ + Phosphate + N-Carbamoylputrescine  (cytosol)

149. ATP phosphohydrolase (polar-amino-acid-importing), EC 3.6.3.21, 7.4.2.1
   H2O [cytosol] + ATP [cytosol] + L-Glutamine [extracellular space] -> H+ [cytosol] + ADP [cytosol] + Phosphate [cytosol] + L-Glutamine [cytosol]
   Genes: k141_27479_2787_1993

150. Pyridoxal 5-phosphate synthase, EC 4.3.3.6
   L-Glutamine + Glyceraldehyde3-phosphate + D-Ribulose5-phosphate -> 3 H2O + H+ + Phosphate + L-Glutamate + Pyridoxal phosphate  (cytosol)

151. ornithine transport via ABC system, EC 3.6.3.21
   H2O [cytosol] + ATP [cytosol] + Ornithine [extracellular space] -> H+ [cytosol] + ADP [cytosol] + Phosphate [cytosol] + Ornithine [cytosol]
   Genes: k141_27479_2787_1993

152. ATP phosphohydrolase (polar-amino-acid-importing), EC 3.6.3.21
   H2O [cytosol] + ATP [cytosol] + L-Histidine [extracellular space] -> H+ [cytosol] + ADP [cytosol] + Phosphate [cytosol] + L-Histidine [cytosol]
   Genes: k141_27479_2775_1990

153. nonpolar-amino-acid-transporting ATPase, EC 3.6.3.22
   H2O [cytosol] + ATP [cytosol] + L-Proline [extracellular space] -> H+ [cytosol] + ADP [cytosol] + Phosphate [cytosol] + L-Proline [cytosol]